One subsystem of AGORA2 Coprococcus sp HPP0048, a genome-scale metabolic model of Coprococcus sp HPP0048, version 2.01: 17 reactions and 18 genes.

1. 5-Aminopentanoate:lipoate oxidoreductase (cyclizing), EC 1.4.1.12, 1.21.4.1
   5-Aminopentanoate + Lipoate <=> dihydrolipoate + H+ + D-proline  (cytosol)
   Genes: HMPREF1216_RS13550 or (HMPREF1216_RS11705 or HMPREF1216_RS11730 or HMPREF1216_RS11725) or (HMPREF1216_RS11705 or HMPREF1216_RS11725 or HMPREF1216_RS11730)

2. proline racemase, EC 5.1.1.4
   L-proline <=> D-proline  (cytosol)
   Genes: HMPREF1216_RS11690

3. 5-deoxyadenosine nuclosidase
   5-Deoxyadenosine + H2O => 5-deoxyribose + Adenine  (cytosol)

4. acetylornithine transaminase, EC 2.6.1.11
   N(2)-acetyl-L-ornithine + 2-Oxoglutarate <=> 2-acetamido-5-oxopentanoate + L-glutamate  (cytosol)
   Genes: HMPREF1216_RS02785

5. ornithine transacetylase, EC 2.3.1.35
   N(2)-acetyl-L-ornithine + L-glutamate <=> N-acetyl-L-glutamate(2-) + Ornithine  (cytosol)
   Genes: HMPREF1216_RS02775

6. acetylglutamate kinase, EC 2.7.2.8
   N-acetyl-L-glutamate(2-) + ATP => N-acetyl-L-gamma-glutamyl phosphate(3-) + ADP  (cytosol)
   Genes: HMPREF1216_RS02780

7. ornithine cyclodeaminase, EC 4.3.1.12
   Ornithine => Ammonium + L-proline  (cytosol)
   Genes: HMPREF1216_RS10795

8. L-ProlineNADP+ 5-oxidoreductase, EC 1.5.1.2
   NADP+ + L-proline <=> 1-Pyrroline-5-carboxylate + 2 H+ + NADPH  (cytosol)
   Genes: HMPREF1216_RS00940

9. Pyrroline-5-Carboxylate Reductase, EC 1.5.1.2
   1-Pyrroline-5-carboxylate + 2 H+ + NADPH => NADP+ + L-proline  (cytosol)

10. L-ProlineNAD+ 5-Oxidoreductase, EC 1.5.1.2, 1.5.99.8
   NAD+ + L-proline => 1-Pyrroline-5-carboxylate + 2 H+ + NADH  (cytosol)
   Genes: HMPREF1216_RS00940

11. Adenosylmethionine Decarboxylase, EC 4.1.1.50
   S-Adenosyl-L-methionine + H+ => S-Adenosylmethioninamine + CO2  (cytosol)
   Genes: HMPREF1216_RS06650

12. arginine decarboxylase, EC 4.1.1.19
   L-arginine + H+ => agmatinium(2+) + CO2  (cytosol)
   Genes: HMPREF1216_RS06645

13. agmatinase, EC 3.5.3.11
   agmatinium(2+) + H2O => Putrescine + Urea  (cytosol)
   Genes: HMPREF1216_RS06635

14. L-Erythro-4-Hydroxyglutamate:2-Oxoglutarate Aminotransferase, EC 2.6.1.1
   2-Oxoglutarate + erythro-4-hydroxy-L-glutamate(1-) => 4-hydroxy-2-oxoglutarate(2-) + L-glutamate  (cytosol)
   Genes: HMPREF1216_RS09575 or HMPREF1216_RS06995

15. 2-dehydro-3-deoxy-phosphogluconate aldolase, EC 4.1.2.14
   4-hydroxy-2-oxoglutarate(2-) <=> glyoxylate + Pyruvate  (cytosol)
   Genes: HMPREF1216_RS00760 and HMPREF1216_RS00760

16. Hydroxyproline dehydratase
   trans-4-hydroxy-L-proline => 1-Pyrroline-5-carboxylate + H2O + H+  (cytosol)

17. methylthioadenosine nucleosidase, EC 3.2.2.16
   5-Methylthioadenosine + H2O => 5-Methylthio-D-ribose + Adenine  (cytosol)
   Genes: (HMPREF1216_RS08570 or HMPREF1216_RS11080) and (HMPREF1216_RS08570 or HMPREF1216_RS11080)

Subsystem: Arginine and proline metabolism